FNEF8-bin_25_2 (celawson87/reverseEcology), a genome-scale metabolic model of an organism or community that the file does not name: subsystems with one or two reactions
The model file names no subsystems; reactions are grouped by the subsystem or pathway that their identifiers have in BiGG, VMH, KEGG or MetaCyc, so a group may be only a fragment of its pathway.

1. (S)-3-Hydroxybutanoyl-CoA:NADP+ oxidoreductase, EC 1.1.1.157
   NADP + (S)-3-Hydroxybutyryl-CoA <=> NADPH + H+ + Acetoacetyl-CoA  (cytosol)
   Genes: (FNEF8-bin_25_2_._CDS_._7185 or FNEF8-bin_25_2_._CDS_._8972 or FNEF8-bin_25_2_._CDS_._8623) or (FNEF8-bin_25_2_._CDS_._8972 or FNEF8-bin_25_2_._CDS_._8623 or FNEF8-bin_25_2_._CDS_._7185)
Subsystem: Benzoate degradation

1. UDP apiose apigenin 7 O beta D glucoside 2 O beta D apiofuranosyltransferase, EC 2.4.2.25
   UDP-apiose + Cosmetin <=> UDP + Apiin  (cytosol)
   Genes: FNEF8-bin_25_2_._CDS_._6132
Subsystem: Flavone and flavonol biosynthesis

1. trans-2-Methyl-5-isopropylhexa-2,5-dienal dehydrogenase, EC 1.2.1.-
   H2O + NAD + trans-2-Methyl-5-isopropylhexa-2,5-dienal <=> NADH + 2 H+ + trans-2-Methyl-5-isopropylhexa-2,5-dienoic acid  (cytosol)
   Genes: FNEF8-bin_25_2_._CDS_._8735
2. cis-2-Methyl-5-isopropylhexa-2,5-dienal dehydrogenase, EC 1.2.1.-
   H2O + NAD + cis-2-Methyl-5-isopropylhexa-2,5-dienal <=> NADH + 2 H+ + cis-2-Methyl-5-isopropylhexa-2,5-dienoic acid  (cytosol)
   Genes: FNEF8-bin_25_2_._CDS_._8735
Subsystem: Limonene and pinene degradation

1. cyclohexane 1 2 dione acylhydrolase decyclizing, EC 3.7.1.11
   H+ + 6-Oxohexanoate <=> H2O + Cyclohexan-1,2-dione  (cytosol)
   Genes: FNEF8-bin_25_2_._CDS_._7891
Subsystem: Caprolactam degradation

1. Guanosine aminohydrolase, EC 3.5.4.15
   H2O + H+ + Guanosine <=> NH3 + Xanthosine  (cytosol)
   Genes: FNEF8-bin_25_2_._CDS_._5506
Subsystem: superpathway of purines degradation in plants

1. sn glycerol 3 phosphate ubiquinone 8 oxidoreductase, EC 1.1.5.3, 1.1.99.5
   Glycerol-3-phosphate + Ubiquinone-8 => Glycerone-phosphate + Ubiquinol-8  (cytosol)
   Genes: FNEF8-bin_25_2_._CDS_._7833
2. anaerobic glycerol 3 phosphate dehydrogenase, EC 1.1.5.3, 1.1.99.5
   Glycerol-3-phosphate + 2-Demethylmenaquinone 8 => Glycerone-phosphate + 2-Demethylmenaquinol 8  (cytosol)
   Genes: FNEF8-bin_25_2_._CDS_._7833
Subsystem: glycerol-3-phosphate to cytochrome bo oxidase electron transfer

1. D arabinose 5 phosphate aldose ketose isomerase, EC 5.3.1.13
   D-Arabinose5-phosphate <=> D-Ribulose5-phosphate  (cytosol)
   Genes: FNEF8-bin_25_2_._CDS_._6340
Subsystem: superpathway of (Kdo)2-lipid A biosynthesis

1. diphosphate_phosphohydrolase, EC 3.6.1.1
   H2O + PPi => 2 Phosphate + H+  (cytosol)
   Genes: FNEF8-bin_25_2_._CDS_._8006
Subsystem: (aminomethyl)phosphonate degradation

1. CTP:ethanolamine-phosphate cytidylyltransferase, EC 2.7.7.14
   CTP + Ciliatine <=> PPi + H+ + CMPciliatine  (cytosol)
   Genes: FNEF8-bin_25_2_._CDS_._8652
2. rxn02962, EC 4.99.1.-
   H2O2 + Ciliatine <=> Phosphate + H+ + Aminoethanol  (cytosol)
   Genes: FNEF8-bin_25_2_._CDS_._8030
Subsystem: Phosphonate and phosphinate metabolism

1. galactarate hydro lyase 5 dehydro 4 deoxy D glucarate forming, EC 4.2.1.42
   D-Mucic acid => H2O + 5-Dehydro-4-deoxy-D-glucarate  (cytosol)
   Genes: FNEF8-bin_25_2_._CDS_._7367 or FNEF8-bin_25_2_._CDS_._7359
2. 2-Dehydro-3-deoxy-L-arabinonate hydro-lyase, EC 4.2.1.141, 4.2.1.43
   2-Dehydro-3-deoxy-L-pentonate => H2O + 2,5-Dioxopentanoate  (cytosol)
   Genes: FNEF8-bin_25_2_._CDS_._3626 or FNEF8-bin_25_2_._CDS_._8601
Subsystem: Ascorbate and aldarate metabolism

1. liquiritigenin,NADPH:oxygen oxidoreductase (licodione-forming), EC 1.14.13.87
   NADPH + O2 + H+ + Liquiritigenin <=> H2O + NADP + Licodione  (cytosol)
   Genes: FNEF8-bin_25_2_._CDS_._6046
Subsystem: echinatin biosynthesis

1. 2-deoxy-D-gluconate 3-dehydrogenase, EC 1.1.1.125
   NAD + 2-Deoxy-D-gluconate <=> NADH + H+ + 3-Dehydro-2-deoxy-D-gluconate  (cytosol)
   Genes: FNEF8-bin_25_2_._CDS_._6341
Subsystem: 2-deoxy-D-glucose 6-phosphate degradation

1. N D 1 carboxyethyl beta alanine NAD oxidoreductase beta alanine forming, EC 1.5.1.26
   H2O + NAD + beta-Alanopine <=> NADH + Pyruvate + H+ + beta-Alanine  (cytosol)
   Genes: FNEF8-bin_25_2_._CDS_._7031 or FNEF8-bin_25_2_._CDS_._6599 or FNEF8-bin_25_2_._CDS_._6792
Subsystem: pyruvate fermentation to opines

1. 3S citryl CoA oxaloacetate lyase acetyl CoA forming, EC 4.1.3.34
   (3S)-Citryl-CoA <=> Acetyl-CoA + Oxaloacetate + H+  (cytosol)
   Genes: FNEF8-bin_25_2_._CDS_._7657
2. Succinate:(acceptor) oxidoreductase, EC 1.3.99.1
   Fumarate + FADH2 => FAD + Succinate + H+  (cytosol)
   Genes: FNEF8-bin_25_2_._CDS_._7986 and FNEF8-bin_25_2_._CDS_._7985
Subsystem: Carbon fixation pathways in prokaryotes

1. ATP 3 dephospho CoA 5 triphosphoribosyltransferase, EC 2.4.2.52, 2.7.8.25
   ATP + Dephospho-CoA <=> Adenine + 2'-(5''-triphosphoribosyl)-3'-dephospho-CoA  (cytosol)
   Genes: FNEF8-bin_25_2_._CDS_._6637 or FNEF8-bin_25_2_._CDS_._9124
Subsystem: citrate lyase activation

1. 2,5-Dihydro-5-oxofuran-2-acetate lyase (decyclizing), EC 5.5.1.1
   Muconolactone <=> H+ + cis,cis-Muconate  (cytosol)
   Genes: FNEF8-bin_25_2_._CDS_._7578
Subsystem: catechol degradation to beta-ketoadipate

1. acyl CoA sn glycerol 3 phosphate 1 O acyltransferase, EC 2.3.1.15
   Glycerol-3-phosphate + strcoa => CoA + 1-octadecanoyl-sn-glycerol 3-phosphate  (cytosol)
   Genes: FNEF8-bin_25_2_._CDS_._9750
Subsystem: superpathway of phospholipid biosynthesis I (bacteria)

1. rxn03762, EC 2.5.1.66
   L-Arginine + Glyceraldehyde3-phosphate <=> Phosphate + H+ + L-N2-(2-Carboxyethyl)arginine  (cytosol)
   Genes: FNEF8-bin_25_2_._CDS_._7115
Subsystem: Clavulanic acid biosynthesis

1. (S)-3-Hydroxybutanoyl-CoA:NADP+ oxidoreductase, EC 1.1.1.157, 1.1.1.36
   NADP + 3-Hydroxybutanoyl-CoA <=> NADPH + 2 H+ + Acetoacetyl-CoA  (cytosol)
   Genes: FNEF8-bin_25_2_._CDS_._8972 or FNEF8-bin_25_2_._CDS_._8623 or FNEF8-bin_25_2_._CDS_._7185
Subsystem: acetyl-CoA fermentation to butanoate II

1. Glutathione: 15-HPETE oxidoreductase, EC 1.11.1.9
   2 GSH + 15(S)-HPETE <=> H2O + Oxidized glutathione + 15(S)-HETE  (cytosol)
   Genes: FNEF8-bin_25_2_._CDS_._5396 or FNEF8-bin_25_2_._CDS_._5397
2. Glutathione: 5-HPETE oxidoreductase, EC 1.11.1.9
   2 GSH + 5(S)-HPETE <=> H2O + Oxidized glutathione + 5-HETE  (cytosol)
   Genes: FNEF8-bin_25_2_._CDS_._5397 or FNEF8-bin_25_2_._CDS_._5396
Subsystem: Arachidonic acid metabolism

1. rxn07261, EC 2.7.8.1
   CMP + 2 H+ + Plasmenylethanolamine <=> CDPethanolamine + 1-Alkenyl-2-acylglycerol  (cytosol)
   Genes: FNEF8-bin_25_2_._CDS_._6466
2. CDPethanolamine 1 alkyl 2 acylglycerol ethanolaminephosphotransferase, EC 2.7.8.1
   CDPethanolamine + 1-Alkyl-2-acylglycerol <=> CMP + 2 H+ + 1-Alkyl-2-acylglycerophosphoethanolamine  (cytosol)
   Genes: FNEF8-bin_25_2_._CDS_._6466
Subsystem: Ether lipid metabolism

1. UDP galactose:undecaprenyl-phosphate galactose phosphotransferase, EC 2.7.8.6
   UDP-galactose + Undecaprenylphosphate <=> UMP + alpha-D-Galactosyl-diphosphoundecaprenol  (cytosol)
   Genes: FNEF8-bin_25_2_._CDS_._5983
Subsystem: succinoglycan biosynthesis

1. S Adenosyl L methionine 16 methoxy 2 3 dihydro 3 hydroxytabersonine N methyltransferase, EC 2.1.1.99
   S-Adenosyl-L-methionine + 16-Methoxy-2,3-dihydro-3-hydroxytabersonine <=> S-Adenosyl-homocysteine + H+ + Deacetoxyvindoline  (cytosol)
   Genes: FNEF8-bin_25_2_._CDS_._9125
Subsystem: Indole alkaloid biosynthesis

1. Superoxide:superoxide oxidoreductase, EC 1.15.1.1
   2 H+ + 2 O2- => O2 + H2O2  (cytosol)
   Genes: FNEF8-bin_25_2_._CDS_._5860 or FNEF8-bin_25_2_._CDS_._10061 or FNEF8-bin_25_2_._CDS_._7491
Subsystem: superoxide radicals degradation

1. L-arginine:taurine amidinotransferase, EC 2.1.4.1
   L-Arginine + Taurine <=> Ornithine + Taurocyamine  (cytosol)
   Genes: FNEF8-bin_25_2_._CDS_._7824
Subsystem: Taurine and hypotaurine metabolism

1. GTP 7,8-8,9-dihydrolase, EC 3.5.4.16
   H2O + GTP => Formate + H+ + 7,8-Dihydroneopterin 3'-triphosphate  (cytosol)
   Genes: FNEF8-bin_25_2_._CDS_._9559 or FNEF8-bin_25_2_._CDS_._5646
Subsystem: superpathway of chorismate metabolism

1. FAD dependent malate dehydrogenase, EC 1.1.5.4, 1.1.99.16
   L-Malate + Ubiquinone-8 => Oxaloacetate + Ubiquinol-8  (cytosol)
   Genes: FNEF8-bin_25_2_._CDS_._8788
Subsystem: TCA cycle VII (acetate-producers)

1. rxn03921, EC 1.2.1.-
   H2O + NAD + 1-Hydroxy-2-naphthaldehyde <=> NADH + 2 H+ + 1-Hydroxy-2-naphthoate  (cytosol)
   Genes: FNEF8-bin_25_2_._CDS_._8735
2. 2 formylbenzoate NAD oxidoreductase, EC 1.2.1.78
   H2O + NAD + o-Formylbenzoic acid <=> NADH + 2 H+ + Phthalate  (cytosol)
   Genes: FNEF8-bin_25_2_._CDS_._8735
Subsystem: Polycyclic aromatic hydrocarbon degradation

1. dTDP-4-amino-4,6-dideoxy-D-glucose:2-oxoglutarate aminotransferase, EC 2.6.1.33
   2-Oxoglutarate + dTDP-4-amino-4,6-dideoxy-D-glucose <=> L-Glutamate + dTDP-4-oxo-6-deoxy-D-glucose  (cytosol)
   Genes: FNEF8-bin_25_2_._CDS_._9002
2. dTDP-4-amino-4,6-dideoxy-D-glucose ammonia-lyase(dTDP-3-oxo-4,6-dideoxy-D-glucose-forming), EC 4.3.1.-
   dTDP-4-amino-4,6-dideoxy-D-glucose <=> NH3 + dTDP-3-oxo-4,6-dideoxy-D-glucose  (cytosol)
   Genes: FNEF8-bin_25_2_._CDS_._7465
Subsystem: Polyketide sugar unit biosynthesis

1. Acetoin racemase, EC 5.1.2.4
   ACTN <=> (S)-Acetoin  (cytosol)
   Genes: FNEF8-bin_25_2_._CDS_._9726
2. Acetoacetate:CoA ligase (AMP-forming), EC 6.2.1.16
   ATP + CoA + Acetoacetate => PPi + AMP + H+ + Acetoacetyl-CoA  (cytosol)
   Genes: FNEF8-bin_25_2_._CDS_._8748 or FNEF8-bin_25_2_._CDS_._9570
Subsystem: Butanoate metabolism

1. Farnesyl diphosphate Isopentenyl diphosphate farnesyl cistransferase, EC 2.5.1.-
   Isopentenyldiphosphate + Farnesyldiphosphate => PPi + H+ + trans,trans,cis-Geranylgeranyl diphosphate  (cytosol)
   Genes: FNEF8-bin_25_2_._CDS_._3947
Subsystem: rubber biosynthesis

1. Butanoyl-CoA:(acceptor) 2,3-oxidoreductase, EC 1.3.1.44, 1.3.8.1
   NADH + H+ + Crotonyl-CoA => NAD + Butyryl-CoA  (cytosol)
   Genes: FNEF8-bin_25_2_._CDS_._8785 or (FNEF8-bin_25_2_._CDS_._8975 or FNEF8-bin_25_2_._CDS_._7337)
2. N6-(L-1,3-Dicarboxypropyl)-L-lysine:NAD+ oxidoreductase, EC 1.5.1.9
   H2O + NAD + Saccharopine <=> NADH + L-Glutamate + H+ + 2-Aminoadipate 6-semialdehyde  (cytosol)
   Genes: FNEF8-bin_25_2_._CDS_._8967
Subsystem: Lysine degradation

1. heptosyltransferase II (LPS core synthesis), EC 2.-.-.-
   ADP-L-glycero-D-manno-heptose + heptosyl-kdo2-lipidA <=> ADP + heptosyl-heptosyl-kdo2-lipidA  (cytosol)
   Genes: FNEF8-bin_25_2_._CDS_._6118 or FNEF8-bin_25_2_._CDS_._8007
Subsystem: Lipid A-core biosynthesis (E. coli K-12)

1. dimethylallyl-diphosphate:leachianone-G 2''-dimethylallyltransferase, EC 2.5.1.71
   DMAPP + Leachianone G <=> PPi + H+ + Sophoraflavanone G  (cytosol)
   Genes: FNEF8-bin_25_2_._CDS_._1127
2. dimethylallyl-diphosphate:naringenin 8-dimethylallyltransferase, EC 2.5.1.70
   DMAPP + Naringenin <=> PPi + H+ + Flavaprenin  (cytosol)
   Genes: FNEF8-bin_25_2_._CDS_._5395 or FNEF8-bin_25_2_._CDS_._824
Subsystem: sophoraflavanone G biosynthesis

1. CTP:N-methylethanolamine-phosphate cytidylyltransferase, EC 2.7.7.57
   CTP + N-Methylethanolamine phosphate <=> PPi + CDP-N-methylethanolamine  (cytosol)
   Genes: FNEF8-bin_25_2_._CDS_._6753
Subsystem: superpathway of phospholipid biosynthesis II (plants)

1. F1_ATPase, EC 3.6.3.14, 7.1.2.2
   ADP [cytosol] + Phosphate [cytosol] + 4 H+ [extracellular] <=> H2O [cytosol] + ATP [cytosol] + 3 H+ [cytosol]
   Genes: FNEF8-bin_25_2_._CDS_._6156 and FNEF8-bin_25_2_._CDS_._6157 and FNEF8-bin_25_2_._CDS_._7397 and FNEF8-bin_25_2_._CDS_._7396 and FNEF8-bin_25_2_._CDS_._7398
Subsystem: ATP biosynthesis

1. S-adenosyl-L-methionine:uroporphyrinogen-III C-methyltransferase, EC 2.1.1.107
   S-Adenosyl-L-methionine + UroporphyrinogenIII <=> S-Adenosyl-homocysteine + H+ + Precorrin 1  (cytosol)
   Genes: FNEF8-bin_25_2_._CDS_._8030
2. S-adenosyl-L-methionine:precorrin-1 C-methyltransferase, EC 2.1.1.107
   S-Adenosyl-L-methionine + Precorrin 1 <=> S-Adenosyl-homocysteine + Precorrin 2  (cytosol)
   Genes: FNEF8-bin_25_2_._CDS_._8030
Subsystem: adenosylcobalamin biosynthesis II (aerobic)

1. alanine_racemase, EC 5.1.1.1
   L-Alanine <=> D-Alanine  (cytosol)
   Genes: FNEF8-bin_25_2_._CDS_._8823 or (FNEF8-bin_25_2_._CDS_._9660 or FNEF8-bin_25_2_._CDS_._9971)
Subsystem: D-Alanine metabolism

1. Penicillin hydrolase, EC 3.5.2.6
   H2O + Penam <=> H+ + Penicilloic acid  (cytosol)
   Genes: FNEF8-bin_25_2_._CDS_._9144
Subsystem: Penicillin and cephalosporin biosynthesis

1. 3-Ketolactose galactohydrolase, EC 3.2.1.23
   H2O + 3-Ketolactose <=> beta-D-Glucose + 3-Keto-beta-D-galactose  (cytosol)
   Genes: FNEF8-bin_25_2_._CDS_._8199 or FNEF8-bin_25_2_._CDS_._5573 or FNEF8-bin_25_2_._CDS_._5912
Subsystem: lactose degradation II

1. S 3 hydroxy 3 methylglutaryl CoA acetoacetate lyase acetyl CoA forming, EC 4.1.3.4
   HMG-CoA <=> Acetyl-CoA + Acetoacetate  (cytosol)
   Genes: FNEF8-bin_25_2_._CDS_._7918
2. succinyl CoA acetoacetate CoA transferase, EC 2.8.3.5
   Succinyl-CoA + Acetoacetate <=> Succinate + Acetoacetyl-CoA  (cytosol)
   Genes: FNEF8-bin_25_2_._CDS_._5550 or FNEF8-bin_25_2_._CDS_._5551
Subsystem: Synthesis and degradation of ketone bodies

1. (3S)-3-Hydroxyacyl-CoA:NAD+ oxidoreductase, EC 1.1.1.35
   NAD + (Hydroxymethylphenyl)succinyl-CoA <=> NADH + H+ + Benzoylsuccinyl-CoA  (cytosol)
   Genes: FNEF8-bin_25_2_._CDS_._8783 or FNEF8-bin_25_2_._CDS_._8623
Subsystem: Toluene degradation

1. adenosine 3 5 bisphosphate sulfite oxidized thioredoxin oxidoreductase 3 phosphoadenosine 5 phosphosulfate forming, EC 1.8.4.8
   3-phosphoadenylylsulfate + trdrd => Adenosine 3-5-bisphosphate + H+ + Sulfite + trdox  (cytosol)
   Genes: FNEF8-bin_25_2_._CDS_._8034 and FNEF8-bin_25_2_._CDS_._8034
2. hydrogen-sulfide:NADP+ oxidoreductase, EC 1.8.1.2, 1.8.2.2
   3 H2O + 3 NADP + H2S <=> 3 NADPH + 3 H+ + Sulfite  (cytosol)
   Genes: FNEF8-bin_25_2_._CDS_._8032 and FNEF8-bin_25_2_._CDS_._8031
Subsystem: Sulfur metabolism

1. UDP N acetyl D glucosamine undecaprenyl phosphate N acetyl D glucosamine phosphotransferase, EC 2.7.8.33
   UDP-N-acetylglucosamine + Undecaprenylphosphate <=> UMP + Undecaprenyl diphospho N-acetyl-glucosamine  (cytosol)
   Genes: FNEF8-bin_25_2_._CDS_._9545 or FNEF8-bin_25_2_._CDS_._8621
Subsystem: enterobacterial common antigen biosynthesis

1. fumarate reductase complex ie FRD involved in anaerobic respiration repressed in aerobic respiration, EC 1.3.5.1, 1.3.99.1
   Succinate + Ubiquinone-8 <=> Fumarate + Ubiquinol-8  (cytosol)
   Genes: FNEF8-bin_25_2_._CDS_._7985 or (FNEF8-bin_25_2_._CDS_._7985 and FNEF8-bin_25_2_._CDS_._7986)
Subsystem: aerobic respiration I (cytochrome c)

1. ATP:selenide, water phosphotransferase, EC 2.7.9.3
   H2O + ATP + Selenide <=> Phosphate + AMP + 2 H+ + Selenophosphate  (cytosol)
   Genes: FNEF8-bin_25_2_._CDS_._9008
Subsystem: Selenocompound metabolism

1. Trichloroethanol:NAD+ oxidoreductase, EC 1.1.1.1
   NADH + H+ + Chloral hydrate <=> H2O + NAD + Trichloroethanol  (cytosol)
   Genes: FNEF8-bin_25_2_._CDS_._7944 or FNEF8-bin_25_2_._CDS_._9678 or FNEF8-bin_25_2_._CDS_._5602 or FNEF8-bin_25_2_._CDS_._7750 or FNEF8-bin_25_2_._CDS_._5526
Subsystem: Metabolism of xenobiotics by cytochrome P450

1. trans 2 hexenoyl CoA reductase NAD, EC 1.3.1.44
   NADH + H+ + (2E)-Hexenoyl-CoA => NAD + Hexanoyl-CoA  (cytosol)
   Genes: FNEF8-bin_25_2_._CDS_._8785
Subsystem: pyruvate fermentation to hexanol (engineered)

1. Retinol:NAD+ oxidoreductase, EC 1.1.1.1, 1.1.1.105
   NAD + Retinol <=> NADH + H+ + Retinal  (cytosol)
   Genes: FNEF8-bin_25_2_._CDS_._5602 or FNEF8-bin_25_2_._CDS_._5526 or FNEF8-bin_25_2_._CDS_._7750 or FNEF8-bin_25_2_._CDS_._9678 or FNEF8-bin_25_2_._CDS_._7944
Subsystem: Retinol metabolism

1. 2-Isopentenyl-diphosphate:ATP delta2-isopentenyltransferase, EC 2.5.1.-, 2.5.1.112
   ATP + DMAPP <=> PPi + H+ + Isopentenyl-ATP  (cytosol)
   Genes: FNEF8-bin_25_2_._CDS_._8553
2. 2-Isopentenyl-diphosphate:ADP delta2-isopentenyltransferase, EC 2.5.1.-, 2.5.1.112
   ADP + DMAPP <=> PPi + H+ + Isopentenyl-ADP  (cytosol)
   Genes: FNEF8-bin_25_2_._CDS_._8553
Subsystem: Zeatin biosynthesis

1. acyl coenzyme A ligase, EC 6.2.1.3
   ATP + CoA + ocdca => PPi + AMP + H+ + strcoa  (cytosol)
   Genes: FNEF8-bin_25_2_._CDS_._8748 or FNEF8-bin_25_2_._CDS_._9570
2. acyl coenzyme A ligase, EC 6.2.1.3
   ATP + CoA + Myristic acid => PPi + AMP + H+ + Myristoyl-CoA  (cytosol)
   Genes: FNEF8-bin_25_2_._CDS_._8748 or FNEF8-bin_25_2_._CDS_._9570
Subsystem: long-chain fatty acid activation

1. rxn04658, EC 1.2.1.-
   NADPH + H+ + N2-Acetyl-L-aminoadipyl-delta-phosphate => NADP + Phosphate + N2-Acetyl-L-aminoadipate semialdehyde  (cytosol)
   Genes: FNEF8-bin_25_2_._CDS_._8735
Subsystem: L-lysine biosynthesis V

1. 2E 6E farnesyl diphosphate lyase 3E 6E alpha farnesene forming, EC 4.2.3.46
   Farnesyldiphosphate <=> PPi + H+ + alpha-Farnesene  (cytosol)
   Genes: FNEF8-bin_25_2_._CDS_._8981
Subsystem: Sesquiterpenoid and triterpenoid biosynthesis

1. 2 Oxoglutarate dehydrogenase complex, EC 1.2.1.M9, 1.2.4.2, 1.8.1.4
   NAD + CoA + 2-Oxoglutarate <=> NADH + CO2 + Succinyl-CoA  (cytosol)
   Genes: FNEF8-bin_25_2_._CDS_._7304 or FNEF8-bin_25_2_._CDS_._8477 or FNEF8-bin_25_2_._CDS_._7303
Subsystem: superpathway of cytosolic glycolysis (plants), pyruvate dehydrogenase and TCA cycle

1. AMID5, EC 3.5.1.4
   H2O + Acrylamide => NH3 + Acrylate  (cytosol)
   Genes: FNEF8-bin_25_2_._CDS_._8452
Subsystem: Styrene degradation

1. S dihydroorotate quinone oxidoreductase, EC 1.3.3.1, 1.3.5.2
   S-Dihydroorotate + Ubiquinone-8 => Orotate + Ubiquinol-8  (cytosol)
   Genes: FNEF8-bin_25_2_._CDS_._7607
Subsystem: superpathway of histidine, purine, and pyrimidine biosynthesis

1. ATP:Sedoheptulose 7-phosphate 1-phosphotransferase, EC 2.7.1.11
   ATP + Sedoheptulose7-phosphate <=> ADP + H+ + Sedoheptulose 1,7-bisphosphate  (cytosol)
   Genes: (FNEF8-bin_25_2_._CDS_._7080 or FNEF8-bin_25_2_._CDS_._5563) or FNEF8-bin_25_2_._CDS_._7328
Subsystem: sedoheptulose bisphosphate bypass

1. D Galactosyl N acetyl D galactosaminyl N acetylneuraminyl D galactosyl D glucosylceramide galactohydrolase, EC 3.2.1.23
   H2O + GM1 <=> Galactose + GM2  (cytosol)
   Genes: FNEF8-bin_25_2_._CDS_._8199 or FNEF8-bin_25_2_._CDS_._5573 or FNEF8-bin_25_2_._CDS_._5912
Subsystem: Glycosphingolipid biosynthesis - ganglio series

1. 3-mercaptopyruvate:cyanide sulfurtransferase, EC 2.8.1.2
   HCN + Mercaptopyruvate <=> Pyruvate + H+ + Thiocyanate  (cytosol)
   Genes: FNEF8-bin_25_2_._CDS_._9743
Subsystem: L-cysteine degradation III

1. glycinamide ribonucleotide transformylase, EC 2.1.2.-
   ATP + Formate + GAR => ADP + Phosphate + H+ + N-Formyl-GAR  (cytosol)
   Genes: FNEF8-bin_25_2_._CDS_._6607
Subsystem: superpathway of purine nucleotides de novo biosynthesis II

1. geranyl-diphosphate diphosphate-lyase [(3R)-linalool-forming], EC 4.2.3.26
   H2O + Geranyldiphosphate <=> PPi + H+ + Linalool  (cytosol)
   Genes: FNEF8-bin_25_2_._CDS_._7329
Subsystem: Monoterpenoid biosynthesis

1. S adenosyl L methionine S adenosyl L methionine 3 amino 3 carboxypropyltransferase, EC 2.5.1.43
   3 S-Adenosyl-L-methionine <=> 4 H+ + 3 5-Methylthioadenosine + Nicotianamine  (cytosol)
   Genes: FNEF8-bin_25_2_._CDS_._8228
Subsystem: 2'-deoxymugineic acid phytosiderophore biosynthesis